Metabolic pathways - Chryseotalea sp. WA131a (part 1 of 3)
KEGG pathway chrw01100
Organism: Chryseotalea sp. WA131a (Prokaryotes > Bacteria > Bacteroidota > Chryseotalea)
Projected from a reference pathway through KEGG orthologs, so not all of it need apply to this organism.
Only part of this genome's gene assignments is listed here.
Class: Pathway map

[De novo purine biosynthesis, PRPP + glutamine => IMP (module M00048, complete in this genome)]
(1) 5-Phospho-alpha-D-ribose 1-diphosphate + L-Glutamine <=> 5-Phosphoribosylamine. Reaction R01072.
(2) 5-Phosphoribosylamine <=> 5'-Phosphoribosylglycinamide. ATP + 5-Phosphoribosylamine + Glycine <=> ADP + Orthophosphate + 5'-Phosphoribosylglycinamide (R04144, EC 6.3.4.13). Catalysed by phosphoribosylamine---glycine ligase: purD (KA713_13065).
(3) 5'-Phosphoribosylglycinamide <=> 5'-Phosphoribosyl-N-formylglycinamide. 10-Formyltetrahydrofolate + 5'-Phosphoribosylglycinamide <=> Tetrahydrofolate + 5'-Phosphoribosyl-N-formylglycinamide (R04325, EC 2.1.2.2). Catalysed by phosphoribosylglycinamide formyltransferase 1: purN (KA713_17565). Alternatively: Formate + ATP + 5'-Phosphoribosylglycinamide <=> ADP + Orthophosphate + 5'-Phosphoribosyl-N-formylglycinamide (R06974, EC 6.3.1.21). Catalysed by phosphoribosylglycinamide formyltransferase 2: purT (KA713_02400).
(4) 5'-Phosphoribosyl-N-formylglycinamide <=> 2-(Formamido)-N1-(5'-phosphoribosyl)acetamidine. ATP + 5'-Phosphoribosyl-N-formylglycinamide + L-Glutamine + H2O <=> ADP + Orthophosphate + 2-(Formamido)-N1-(5'-phosphoribosyl)acetamidine + L-Glutamate (R04463, EC 6.3.5.3). Catalysed by phosphoribosylformylglycinamidine synthase: purL (KA713_08170).
(5) 2-(Formamido)-N1-(5'-phosphoribosyl)acetamidine <=> Aminoimidazole ribotide. ATP + 2-(Formamido)-N1-(5'-phosphoribosyl)acetamidine <=> ADP + Orthophosphate + Aminoimidazole ribotide (R04208, EC 6.3.3.1). Catalysed by phosphoribosylformylglycinamidine cyclo-ligase: KA713_12800.
(6) Aminoimidazole ribotide <=> 5-Carboxyamino-1-(5-phospho-D-ribosyl)imidazole. Reaction R07404.
(7) 5-Carboxyamino-1-(5-phospho-D-ribosyl)imidazole <=> 1-(5-Phospho-D-ribosyl)-5-amino-4-imidazolecarboxylate (R07405, EC 5.4.99.18). Catalysed by 5-(carboxyamino)imidazole ribonucleotide mutase: purE (KA713_16850).
(8) 1-(5-Phospho-D-ribosyl)-5-amino-4-imidazolecarboxylate <=> 1-(5'-Phosphoribosyl)-5-amino-4-(N-succinocarboxamide)-imidazole. Reaction R04591.
(9) 1-(5'-Phosphoribosyl)-5-amino-4-(N-succinocarboxamide)-imidazole <=> 1-(5'-Phosphoribosyl)-5-amino-4-imidazolecarboxamide. 1-(5'-Phosphoribosyl)-5-amino-4-(N-succinocarboxamide)-imidazole <=> Fumarate + 1-(5'-Phosphoribosyl)-5-amino-4-imidazolecarboxamide (R04559, EC 4.3.2.2). Catalysed by adenylosuccinate lyase: purB (KA713_07050).
(10) 1-(5'-Phosphoribosyl)-5-amino-4-imidazolecarboxamide <=> 1-(5'-Phosphoribosyl)-5-formamido-4-imidazolecarboxamide. 10-Formyltetrahydrofolate + 1-(5'-Phosphoribosyl)-5-amino-4-imidazolecarboxamide <=> Tetrahydrofolate + 1-(5'-Phosphoribosyl)-5-formamido-4-imidazolecarboxamide (R04560, EC 2.1.2.3). Catalysed by phosphoribosylaminoimidazolecarboxamide formyltransferase / IMP cyclohydrolase: purH (KA713_13010).
(11) 1-(5'-Phosphoribosyl)-5-formamido-4-imidazolecarboxamide <=> IMP. IMP + H2O <=> 1-(5'-Phosphoribosyl)-5-formamido-4-imidazolecarboxamide (R01127, EC 3.5.4.10). Catalysed by phosphoribosylaminoimidazolecarboxamide formyltransferase / IMP cyclohydrolase: purH.

[Glycolysis (Embden-Meyerhof pathway), glucose => pyruvate (module M00001, complete in this genome)]
(1) alpha-D-Glucose <=> alpha-D-Glucose 6-phosphate. ATP + alpha-D-Glucose <=> ADP + alpha-D-Glucose 6-phosphate (R01786, EC 2.7.1.2). Catalysed by glucokinase: KA713_05325.
(2) alpha-D-Glucose 6-phosphate <=> D-Fructose 6-phosphate (R13199, EC 5.3.1.9). Catalysed by glucose-6-phosphate isomerase: pgi (KA713_05315).
(3) D-Fructose 6-phosphate <=> D-Fructose 1,6-bisphosphate. ATP + D-Fructose 6-phosphate <=> ADP + D-Fructose 1,6-bisphosphate (R00756, EC 2.7.1.11). Catalysed by 6-phosphofructokinase 1: pfkA (KA713_05320).
(4) D-Fructose 1,6-bisphosphate <=> Glycerone phosphate + D-Glyceraldehyde 3-phosphate (R01068, EC 4.1.2.13). Catalysed by fructose-bisphosphate aldolase, class I: KA713_19690.
(5) Glycerone phosphate <=> D-Glyceraldehyde 3-phosphate. Reaction R01015.
(6) D-Glyceraldehyde 3-phosphate <=> 3-Phospho-D-glyceroyl phosphate. D-Glyceraldehyde 3-phosphate + Orthophosphate + NAD+ <=> 3-Phospho-D-glyceroyl phosphate + NADH + H+ (R01061, EC 1.2.1.12). Catalysed by glyceraldehyde 3-phosphate dehydrogenase (phosphorylating): gap (KA713_11500).
(7) 3-Phospho-D-glyceroyl phosphate <=> 3-Phospho-D-glycerate. Reaction R01512.
(8) 3-Phospho-D-glycerate <=> 2-Phospho-D-glycerate. Reaction R01518.
(9) 2-Phospho-D-glycerate <=> Phosphoenolpyruvate. 2-Phospho-D-glycerate <=> Phosphoenolpyruvate + H2O (R00658, EC 4.2.1.11). Catalysed by enolase 1/2/3: eno (KA713_12085).
(10) Phosphoenolpyruvate <=> Pyruvate. ATP + Pyruvate <=> ADP + Phosphoenolpyruvate (R00200, EC 2.7.1.40). Catalysed by pyruvate kinase: pyk (KA713_21690).

[Histidine biosynthesis, PRPP => histidine (module M00026, complete in this genome)]
(1) 5-Phospho-alpha-D-ribose 1-diphosphate <=> 1-(5-Phospho-D-ribosyl)-ATP. Reaction R01071.
(2) 1-(5-Phospho-D-ribosyl)-ATP <=> Phosphoribosyl-AMP. Reaction R04035.
(3) Phosphoribosyl-AMP <=> 5-(5-Phospho-D-ribosylaminoformimino)-1-(5-phosphoribosyl)-imidazole-4-carboxamide. Reaction R04037.
(4) 5-(5-Phospho-D-ribosylaminoformimino)-1-(5-phosphoribosyl)-imidazole-4-carboxamide <=> N-(5'-Phospho-D-1'-ribulosylformimino)-5-amino-1-(5''-phospho-D-ribosyl)-4-imidazolecarboxamide. Reaction R04640.
(5) N-(5'-Phospho-D-1'-ribulosylformimino)-5-amino-1-(5''-phospho-D-ribosyl)-4-imidazolecarboxamide <=> D-erythro-1-(Imidazol-4-yl)glycerol 3-phosphate. N-(5'-Phospho-D-1'-ribulosylformimino)-5-amino-1-(5''-phospho-D-ribosyl)-4-imidazolecarboxamide + L-Glutamine <=> D-erythro-1-(Imidazol-4-yl)glycerol 3-phosphate + 1-(5'-Phosphoribosyl)-5-amino-4-imidazolecarboxamide + L-Glutamate (R04558, EC 4.3.2.10). Catalysed by imidazole glycerol-phosphate synthase subunit HisF: hisF (KA713_05920); imidazole glycerol-phosphate synthase subunit HisH: hisH (KA713_05910).
(6) D-erythro-1-(Imidazol-4-yl)glycerol 3-phosphate <=> 3-(Imidazol-4-yl)-2-oxopropyl phosphate. D-erythro-1-(Imidazol-4-yl)glycerol 3-phosphate <=> 3-(Imidazol-4-yl)-2-oxopropyl phosphate + H2O (R03457, EC 4.2.1.19). Catalysed by imidazoleglycerol-phosphate dehydratase / histidinol-phosphatase: hisB (KA713_05905).
(7) 3-(Imidazol-4-yl)-2-oxopropyl phosphate <=> L-Histidinol phosphate. L-Histidinol phosphate + 2-Oxoglutarate <=> 3-(Imidazol-4-yl)-2-oxopropyl phosphate + L-Glutamate (R03243, EC 2.6.1.9). Catalysed by histidinol-phosphate aminotransferase: hisC (KA713_05900).
(8) L-Histidinol phosphate <=> L-Histidinol. L-Histidinol phosphate + H2O <=> L-Histidinol + Orthophosphate (R03013, EC 3.1.3.15). Catalysed by imidazoleglycerol-phosphate dehydratase / histidinol-phosphatase: hisB.
(9) L-Histidinol <=> L-Histidinal. L-Histidinol + NAD+ <=> L-Histidinal + NADH + H+ (R03012, EC 1.1.1.23). Catalysed by histidinol dehydrogenase: hisD (KA713_05895).
(10) L-Histidinal <=> L-Histidine. L-Histidinal + H2O + NAD+ <=> L-Histidine + NADH + H+ (R01163, EC 1.1.1.23). Catalysed by histidinol dehydrogenase: hisD.

[Pentose phosphate pathway, non-oxidative phase, fructose-6P => ribose-5P (module M00007, complete in this genome)]
(1) D-Fructose 6-phosphate + D-Glyceraldehyde 3-phosphate <=> D-Erythrose 4-phosphate + D-Xylulose 5-phosphate (R01067, EC 2.2.1.1). Catalysed by transketolase: KA713_11325, KA713_15995.
(2) D-Erythrose 4-phosphate + D-Fructose 6-phosphate <=> Sedoheptulose 7-phosphate + D-Glyceraldehyde 3-phosphate. Sedoheptulose 7-phosphate + D-Glyceraldehyde 3-phosphate <=> D-Erythrose 4-phosphate + D-Fructose 6-phosphate (R08575, EC 2.2.1.2). Catalysed by transaldolase: fsa (KA713_04670).
(3) Sedoheptulose 7-phosphate + D-Glyceraldehyde 3-phosphate <=> D-Ribose 5-phosphate + D-Xylulose 5-phosphate (R01641, EC 2.2.1.1). Catalysed by transketolase: KA713_11325, KA713_15995.
(4) D-Xylulose 5-phosphate <=> D-Ribulose 5-phosphate. Reaction R01529.
(5) D-Ribulose 5-phosphate <=> D-Ribose 5-phosphate. D-Ribose 5-phosphate <=> D-Ribulose 5-phosphate (R01056, EC 5.3.1.6). Catalysed by ribose 5-phosphate isomerase B: rpiB (KA713_14765).

[Glycine cleavage system (module M00621, complete in this genome)]
(1) Glycine + Lipoylprotein <=> [Protein]-S8-aminomethyldihydrolipoyllysine + CO2 (R03425, EC 1.4.4.2). Catalysed by glycine cleavage system P protein (glycine dehydrogenase): gcvP (KA713_17660).
(2) [Protein]-S8-aminomethyldihydrolipoyllysine + Tetrahydrofolate <=> Dihydrolipoylprotein + 5,10-Methylenetetrahydrofolate + Ammonia (R04125, EC 2.1.2.10). Catalysed by glycine cleavage system T protein (aminomethyltransferase): gcvT (KA713_21260).
(3) Dihydrolipoylprotein <=> Lipoylprotein. Dihydrolipoylprotein + NAD+ <=> Lipoylprotein + NADH + H+ (R03815, EC 1.8.1.4). Catalysed by dihydrolipoyl dehydrogenase: lpdA (KA713_12740), lpdA (KA713_19760).
(4) From the substrate of step 2: Glycine + Tetrahydrofolate <=> Ammonia + 5,10-Methylenetetrahydrofolate. Glycine + Tetrahydrofolate + NAD+ <=> 5,10-Methylenetetrahydrofolate + Ammonia + CO2 + NADH + H+ (R01221, EC 1.4.1.27). Catalysed by glycine cleavage system P protein (glycine dehydrogenase): gcvP; dihydrolipoyl dehydrogenase: lpdA; glycine cleavage system T protein (aminomethyltransferase): gcvT; glycine cleavage system H protein: gcvH (KA713_18510).

[Lipoic acid biosynthesis, plants and bacteria, octanoyl-ACP => dihydrolipoyl-E2/H (module M00881, complete in this genome)]
(1) Octanoyl-[acp] <=> [Lipoyl-carrier protein E2]-N6-octanoyl-L-lysine. Octanoyl-[acp] + Lipoyl-carrier protein E2 <=> [Lipoyl-carrier protein E2]-N6-octanoyl-L-lysine + Acyl-carrier protein (R12427, EC 2.3.1.181). Catalysed by lipoyl(octanoyl) transferase: lipB (KA713_14715).
(2) [Lipoyl-carrier protein E2]-N6-octanoyl-L-lysine <=> Enzyme N6-(dihydrolipoyl)lysine. [Lipoyl-carrier protein E2]-N6-octanoyl-L-lysine + [Fe-S] cluster scaffold protein carrying a [4Fe-4S]2+ cluster + 2 S-Adenosyl-L-methionine + 2 Reduced [2Fe-2S] ferredoxin + 8 H+ <=> Enzyme N6-(dihydrolipoyl)lysine + [Fe-S] cluster scaffold protein + 2 Hydrogen sulfide + 4 Fe2+ + 2 L-Methionine + 2 5'-Deoxyadenosine + 2 Oxidized [2Fe-2S] ferredoxin (R12423, EC 2.8.1.8). Catalysed by lipoyl synthase: lipA (KA713_18505).
(3) From the substrate of step 1: Octanoyl-[acp] <=> [Glycine cleavage system H]-N6-octanoyl-L-lysine. Octanoyl-[acp] + Glycine cleavage system H <=> [Glycine cleavage system H]-N6-octanoyl-L-lysine + Acyl-carrier protein (R12428, EC 2.3.1.181). Catalysed by lipoyl(octanoyl) transferase: lipB.
(4) [Glycine cleavage system H]-N6-octanoyl-L-lysine <=> Dihydrolipoylprotein. [Glycine cleavage system H]-N6-octanoyl-L-lysine + [Fe-S] cluster scaffold protein carrying a [4Fe-4S]2+ cluster + 2 S-Adenosyl-L-methionine + 2 Reduced [2Fe-2S] ferredoxin + 8 H+ <=> Dihydrolipoylprotein + [Fe-S] cluster scaffold protein + 2 Hydrogen sulfide + 4 Fe2+ + 2 L-Methionine + 2 5'-Deoxyadenosine + 2 Oxidized [2Fe-2S] ferredoxin (R12424, EC 2.8.1.8). Catalysed by lipoyl synthase: lipA.

[Coenzyme A biosynthesis, pantothenate => CoA (module M00120, complete in this genome)]
(1) Pantothenate <=> D-4'-Phosphopantothenate. Reaction R03018.
(2) D-4'-Phosphopantothenate <=> (R)-4'-Phosphopantothenoyl-L-cysteine. CTP + D-4'-Phosphopantothenate + L-Cysteine <=> CMP + Diphosphate + (R)-4'-Phosphopantothenoyl-L-cysteine (R04231, EC 6.3.2.5). Catalysed by phosphopantothenoylcysteine decarboxylase / phosphopantothenate---cysteine ligase: coaBC (KA713_03035).
(3) (R)-4'-Phosphopantothenoyl-L-cysteine <=> Pantetheine 4'-phosphate. (R)-4'-Phosphopantothenoyl-L-cysteine <=> Pantetheine 4'-phosphate + CO2 (R03269, EC 4.1.1.36). Catalysed by phosphopantothenoylcysteine decarboxylase / phosphopantothenate---cysteine ligase: coaBC.
(4) Pantetheine 4'-phosphate <=> Dephospho-CoA. ATP + Pantetheine 4'-phosphate <=> Diphosphate + Dephospho-CoA (R03035, EC 2.7.7.3). Catalysed by pantetheine-phosphate adenylyltransferase: coaD (KA713_02490).
(5) Dephospho-CoA <=> CoA. Reaction R00130.

[Biotin biosynthesis, pimeloyl-ACP/CoA => biotin (module M00123, complete in this genome)]
(1) Pimeloyl-[acyl-carrier protein] <=> 8-Amino-7-oxononanoate. Reaction R10124.
(2) New starting compound: Pimeloyl-CoA <=> 8-Amino-7-oxononanoate. Reaction R03210.
(3) 8-Amino-7-oxononanoate <=> 7,8-Diaminononanoate. S-Adenosyl-L-methionine + 8-Amino-7-oxononanoate <=> S-Adenosyl-4-methylthio-2-oxobutanoate + 7,8-Diaminononanoate (R03231, EC 2.6.1.62). Catalysed by adenosylmethionine---8-amino-7-oxononanoate aminotransferase: bioA (KA713_19030).
(4) 7,8-Diaminononanoate <=> Dethiobiotin. ATP + 7,8-Diaminononanoate + CO2 <=> ADP + Orthophosphate + Dethiobiotin (R03182, EC 6.3.3.3). Catalysed by dethiobiotin synthetase: bioD (KA713_19035).
(5) Dethiobiotin <=> Biotin. Dethiobiotin + Sulfur donor + 2 S-Adenosyl-L-methionine + 2 e- + 2 H+ <=> Biotin + 2 L-Methionine + 2 5'-Deoxyadenosine (R01078, EC 2.8.1.6). Catalysed by biotin synthase: bioB (KA713_21730).

[Leucine biosynthesis, 2-oxoisovalerate => 2-oxoisocaproate (module M00432, complete in this genome)]
(1) 3-Methyl-2-oxobutanoic acid + Acetyl-CoA <=> alpha-Isopropylmalate. Reaction R01213.
(2) alpha-Isopropylmalate => (2R,3S)-3-Isopropylmalate. alpha-Isopropylmalate <=> 2-Isopropylmaleate + H2O (R03968, EC 4.2.1.33). Catalysed by 3-isopropylmalate/(R)-2-methylmalate dehydratase large subunit: leuC (KA713_18750); 3-isopropylmalate/(R)-2-methylmalate dehydratase small subunit: leuD (KA713_18745). Then: (2R,3S)-3-Isopropylmalate <=> 2-Isopropylmaleate + H2O (R04001, EC 4.2.1.33). Catalysed by 3-isopropylmalate/(R)-2-methylmalate dehydratase large subunit: leuC; 3-isopropylmalate/(R)-2-methylmalate dehydratase small subunit: leuD.
(3) (2R,3S)-3-Isopropylmalate <=> 4-Methyl-2-oxopentanoate. (2R,3S)-3-Isopropylmalate + NAD+ <=> (2S)-2-Isopropyl-3-oxosuccinate + NADH + H+ (R04426, EC 1.1.1.85). Catalysed by 3-isopropylmalate dehydrogenase: leuB (KA713_18740). Then: 4-Methyl-2-oxopentanoate + CO2 <=> (2S)-2-Isopropyl-3-oxosuccinate (R01652). Non-enzymatic.

[Proline metabolism (module M00972, complete in this genome)]
(1) L-Ornithine <=> L-Glutamate 5-semialdehyde. L-Ornithine + 2-Oxoglutarate <=> L-Glutamate 5-semialdehyde + L-Glutamate (R00667, EC 2.6.1.13). Catalysed by ornithine--oxo-acid transaminase: rocD (KA713_13490).
(2) L-Glutamate 5-semialdehyde <=> (S)-1-Pyrroline-5-carboxylate. L-Glutamate 5-semialdehyde <=> (S)-1-Pyrroline-5-carboxylate + H2O (R03314). Non-enzymatic.
(3) (S)-1-Pyrroline-5-carboxylate <=> L-Proline. L-Proline + NAD+ <=> (S)-1-Pyrroline-5-carboxylate + NADH + H+ (R01248, EC 1.5.1.2). Catalysed by pyrroline-5-carboxylate reductase: proC (KA713_17320). Alternatively: L-Proline + NADP+ <=> (S)-1-Pyrroline-5-carboxylate + NADPH + H+ (R01251, EC 1.5.1.2). Catalysed by pyrroline-5-carboxylate reductase: proC.
(4) L-Proline <=> (S)-1-Pyrroline-5-carboxylate. Reaction R01253.

[dTDP-L-Rha biosynthesis, Glc-1P => dTDP-L-Rha (module M00793, complete in this genome)]
(1) D-Glucose 1-phosphate <=> dTDP-glucose. dTTP + D-Glucose 1-phosphate <=> Diphosphate + dTDP-glucose (R02328, EC 2.7.7.24). Catalysed by glucose-1-phosphate thymidylyltransferase: rfbA (KA713_13990).
(2) dTDP-glucose <=> dTDP-4-oxo-6-deoxy-D-glucose. Reaction R06513.
(3) dTDP-4-oxo-6-deoxy-D-glucose <=> dTDP-4-dehydro-beta-L-rhamnose (R06514, EC 5.1.3.13). Catalysed by dTDP-4-dehydrorhamnose 3,5-epimerase: rfbC (KA713_13985).
(4) dTDP-4-dehydro-beta-L-rhamnose <=> dTDP-L-rhamnose. Reaction R02777.

[Valine/isoleucine biosynthesis, pyruvate => valine / 2-oxobutanoate => isoleucine (module M00019, partly present)]
(1) Pyruvate <=> (S)-2-Acetolactate. (S)-2-Acetolactate + CO2 <=> 2 Pyruvate (R00226, EC 2.2.1.6). Catalysed by acetolactate synthase I/II/III large subunit: ilvB (KA713_20065).
(2) (S)-2-Acetolactate <=> 3-Hydroxy-3-methyl-2-oxobutanoic acid (R05071, EC 1.1.1.86). Catalysed by ketol-acid reductoisomerase: ilvC (KA713_20075).
(3) 3-Hydroxy-3-methyl-2-oxobutanoic acid => (R)-2,3-Dihydroxy-3-methylbutanoate. (R)-2,3-Dihydroxy-3-methylbutanoate + NADP+ <=> 3-Hydroxy-3-methyl-2-oxobutanoic acid + NADPH + H+ (R04440, EC 1.1.1.86). Catalysed by ketol-acid reductoisomerase: ilvC.
* Alternative to steps 2-3: (S)-2-Acetolactate => (R)-2,3-Dihydroxy-3-methylbutanoate. (R)-2,3-Dihydroxy-3-methylbutanoate + NADP+ <=> (S)-2-Acetolactate + NADPH + H+ (R04439, EC 1.1.1.86). Catalysed by ketol-acid reductoisomerase: ilvC.
(4) (R)-2,3-Dihydroxy-3-methylbutanoate <=> 3-Methyl-2-oxobutanoic acid. (R)-2,3-Dihydroxy-3-methylbutanoate <=> 3-Methyl-2-oxobutanoic acid + H2O (R04441, EC 4.2.1.9). Catalysed by dihydroxy-acid dehydratase: ilvD (KA713_20060).
(5) 3-Methyl-2-oxobutanoic acid <=> L-Valine. Reaction R01214.
(6) New starting compound: 2-Oxobutanoate <=> (S)-2-Aceto-2-hydroxybutanoate. Pyruvate + 2-Oxobutanoate <=> (S)-2-Aceto-2-hydroxybutanoate + CO2 (R08648, EC 2.2.1.6). Catalysed by acetolactate synthase I/II/III large subunit: ilvB.
(7) (S)-2-Aceto-2-hydroxybutanoate <=> (R)-3-Hydroxy-3-methyl-2-oxopentanoate (R05069, EC 1.1.1.86). Catalysed by ketol-acid reductoisomerase: ilvC.
(8) (R)-3-Hydroxy-3-methyl-2-oxopentanoate => (R)-2,3-Dihydroxy-3-methylpentanoate. (R)-2,3-Dihydroxy-3-methylpentanoate + NADP+ <=> (R)-3-Hydroxy-3-methyl-2-oxopentanoate + NADPH + H+ (R05068, EC 1.1.1.86). Catalysed by ketol-acid reductoisomerase: ilvC.
(9) (R)-2,3-Dihydroxy-3-methylpentanoate <=> (S)-3-Methyl-2-oxopentanoic acid. (R)-2,3-Dihydroxy-3-methylpentanoate <=> (S)-3-Methyl-2-oxopentanoic acid + H2O (R05070, EC 4.2.1.9). Catalysed by dihydroxy-acid dehydratase: ilvD.
(10) (S)-3-Methyl-2-oxopentanoic acid <=> L-Isoleucine. Reaction R02199.

[Pentose phosphate pathway (Pentose phosphate cycle) (module M00004, partly present)]
(1) beta-D-Glucose 6-phosphate <=> D-Glucono-1,5-lactone 6-phosphate. Reaction R02736 or R10907.
(2) D-Glucono-1,5-lactone 6-phosphate <=> 6-Phospho-D-gluconate. Reaction R02035.
(3) 6-Phospho-D-gluconate <=> D-Ribulose 5-phosphate. 6-Phospho-D-gluconate + NADP+ <=> D-Ribulose 5-phosphate + CO2 + NADPH + H+ (R01528, EC 1.1.1.44). Catalysed by 6-phosphogluconate dehydrogenase: gnd (KA713_08740). Alternatively: 6-Phospho-D-gluconate + NAD+ <=> D-Ribulose 5-phosphate + CO2 + NADH + H+ (R10221, EC 1.1.1.343). Catalysed by 6-phosphogluconate dehydrogenase: gnd.
(4) D-Ribulose 5-phosphate <=> D-Xylulose 5-phosphate. Reaction R01529.
(5) From the product of step 3: D-Ribulose 5-phosphate <=> D-Ribose 5-phosphate. Reaction R01056 (rpiB), as in step 5 of module M00007.
(6) D-Ribose 5-phosphate + D-Xylulose 5-phosphate <=> Sedoheptulose 7-phosphate + D-Glyceraldehyde 3-phosphate. Reaction R01641 (KA713_11325, KA713_15995), as in step 3 of module M00007.
(7) Sedoheptulose 7-phosphate + D-Glyceraldehyde 3-phosphate <=> D-Erythrose 4-phosphate + D-Fructose 6-phosphate. Reaction R08575 (fsa), as in step 2 of module M00007.
(8) D-Erythrose 4-phosphate + D-Xylulose 5-phosphate <=> D-Fructose 6-phosphate + D-Glyceraldehyde 3-phosphate. Reaction R01067 (KA713_11325, KA713_15995), as in step 1 of module M00007.
(9) D-Fructose 6-phosphate <=> alpha-D-Glucose 6-phosphate. Reaction R13199 (pgi), as in step 2 of module M00001.
(10) alpha-D-Glucose 6-phosphate <=> beta-D-Glucose 6-phosphate (R02739, EC 5.3.1.9). Catalysed by glucose-6-phosphate isomerase: pgi.

[Methionine biosynthesis, aspartate => homoserine => methionine (module M00017, partly present)]
(1) L-Aspartate <=> 4-Phospho-L-aspartate. ATP + L-Aspartate <=> ADP + 4-Phospho-L-aspartate (R00480, EC 2.7.2.4). Catalysed by bifunctional aspartokinase / homoserine dehydrogenase 1: thrA (KA713_03010).
(2) 4-Phospho-L-aspartate <=> L-Aspartate 4-semialdehyde. Reaction R02291.
(3) L-Aspartate 4-semialdehyde <=> L-Homoserine. L-Homoserine + NAD+ <=> L-Aspartate 4-semialdehyde + NADH + H+ (R01773, EC 1.1.1.3). Catalysed by bifunctional aspartokinase / homoserine dehydrogenase 1: thrA. Alternatively: L-Homoserine + NADP+ <=> L-Aspartate 4-semialdehyde + NADPH + H+ (R01775, EC 1.1.1.3). Catalysed by bifunctional aspartokinase / homoserine dehydrogenase 1: thrA.
(4) L-Homoserine <=> O-Succinyl-L-homoserine. Succinyl-CoA + L-Homoserine <=> CoA + O-Succinyl-L-homoserine (R01777, EC 2.3.1.46). Catalysed by homoserine O-acetyltransferase/O-succinyltransferase: metX (KA713_12720).
(5) O-Succinyl-L-homoserine <=> L-Cystathionine. O-Succinyl-L-homoserine + L-Cysteine <=> L-Cystathionine + Succinate (R03260, EC 2.5.1.48). Catalysed by cystathionine gamma-synthase: KA713_14320.
(6) From the product of step 3: L-Homoserine <=> O-Phospho-L-homoserine. Reaction R01771.
(7) O-Phospho-L-homoserine <=> L-Cystathionine. Reaction R13363.
(8) L-Cystathionine <=> L-Homocysteine. Reaction R01286.
(9) L-Homocysteine <=> L-Methionine. 5-Methyltetrahydrofolate + L-Homocysteine <=> Tetrahydrofolate + L-Methionine (R00946, EC 2.1.1.13). Catalysed by 5-methyltetrahydrofolate--homocysteine methyltransferase: metH (KA713_04390).

[Tetrahydrobiopterin biosynthesis, GTP => BH4 (module M00842, partly present)]
(1) GTP <=> Formamidopyrimidine nucleoside triphosphate. GTP + H2O <=> Formamidopyrimidine nucleoside triphosphate (R00428, EC 3.5.4.16). Catalysed by GTP cyclohydrolase IA: folE (KA713_21425).
(2) Formamidopyrimidine nucleoside triphosphate <=> 2,5-Diaminopyrimidine nucleoside triphosphate. Formamidopyrimidine nucleoside triphosphate + H2O <=> 2,5-Diaminopyrimidine nucleoside triphosphate + Formate (R05046, EC 3.5.4.16). Catalysed by GTP cyclohydrolase IA: folE.
(3) 2,5-Diaminopyrimidine nucleoside triphosphate <=> 2,5-Diamino-6-(5'-triphosphoryl-3',4'-trihydroxy-2'-oxopentyl)-amino-4-oxopyrimidine (R05048, EC 3.5.4.16). Catalysed by GTP cyclohydrolase IA: folE.
(4) 2,5-Diamino-6-(5'-triphosphoryl-3',4'-trihydroxy-2'-oxopentyl)-amino-4-oxopyrimidine <=> 7,8-Dihydroneopterin 3'-triphosphate. 7,8-Dihydroneopterin 3'-triphosphate + H2O <=> 2,5-Diamino-6-(5'-triphosphoryl-3',4'-trihydroxy-2'-oxopentyl)-amino-4-oxopyrimidine (R04639, EC 3.5.4.16). Catalysed by GTP cyclohydrolase IA: folE.
(5) 7,8-Dihydroneopterin 3'-triphosphate <=> 6-Pyruvoyltetrahydropterin. 7,8-Dihydroneopterin 3'-triphosphate <=> 6-Pyruvoyltetrahydropterin + Triphosphate (R04286, EC 4.2.3.12). Catalysed by 6-pyruvoyltetrahydropterin/6-carboxytetrahydropterin synthase: KA713_21430.
(6) 6-Pyruvoyltetrahydropterin <=> Tetrahydrobiopterin. Reaction R08208.

[Guanine ribonucleotide biosynthesis, IMP => GDP,GTP (module M00050, partly present)]
(1) IMP <=> Xanthosine 5'-phosphate. IMP + NAD+ + H2O <=> Xanthosine 5'-phosphate + NADH + H+ (R01130, EC 1.1.1.205). Catalysed by IMP dehydrogenase: guaB (KA713_17730).
(2) Xanthosine 5'-phosphate <=> GMP. ATP + Xanthosine 5'-phosphate + Ammonia <=> AMP + Diphosphate + GMP (R01230, EC 6.3.5.2). Catalysed by GMP synthase (glutamine-hydrolysing): guaA (KA713_06295). Alternatively: ATP + Xanthosine 5'-phosphate + L-Glutamine + H2O <=> AMP + Diphosphate + GMP + L-Glutamate (R01231, EC 6.3.5.2). Catalysed by GMP synthase (glutamine-hydrolysing): guaA.
(3) GMP <=> GDP. ATP + GMP <=> ADP + GDP (R00332, EC 2.7.4.8). Catalysed by guanylate kinase: gmk (KA713_13170).
(4) GDP <=> GTP. Reaction R00330.

[Tyrosine degradation, tyrosine => homogentisate (module M00044, partly present)]
(1) L-Tyrosine <=> 3-(4-Hydroxyphenyl)pyruvate. L-Tyrosine + 2-Oxoglutarate <=> 3-(4-Hydroxyphenyl)pyruvate + L-Glutamate (R00734, EC 2.6.1.9). Catalysed by histidinol-phosphate aminotransferase: hisC.
(2) 3-(4-Hydroxyphenyl)pyruvate <=> Homogentisate. 3-(4-Hydroxyphenyl)pyruvate + Oxygen <=> Homogentisate + CO2 (R02521, EC 1.13.11.27). Catalysed by 4-hydroxyphenylpyruvate dioxygenase: hppD (KA713_08560).
(3) Homogentisate <=> 4-Maleylacetoacetate. Homogentisate + Oxygen <=> 4-Maleylacetoacetate (R02519, EC 1.13.11.5). Catalysed by homogentisate 1,2-dioxygenase: KA713_11850.
(4) 4-Maleylacetoacetate <=> 4-Fumarylacetoacetate. Reaction R03181.
(5) 4-Fumarylacetoacetate <=> Acetoacetate + Fumarate. Acetoacetate + Fumarate <=> 4-Fumarylacetoacetate + H2O (R01364, EC 3.7.1.2). Catalysed by fumarylacetoacetase: fahA (KA713_19115).

[UDP-MurNAc biosynthesis, Fru-6P => UDP-MurNAc (module M00995, partly present)]
(1) D-Fructose 6-phosphate <=> D-Glucosamine 6-phosphate. L-Glutamine + D-Fructose 6-phosphate <=> L-Glutamate + D-Glucosamine 6-phosphate (R00768, EC 2.6.1.16). Catalysed by glutamine---fructose-6-phosphate transaminase (isomerizing): glmS (KA713_14090).
(2) D-Glucosamine 6-phosphate <=> alpha-D-Glucosamine 1-phosphate. Reaction R02060.
(3) alpha-D-Glucosamine 1-phosphate <=> N-Acetyl-alpha-D-glucosamine 1-phosphate. Reaction R05332.
(4) N-Acetyl-alpha-D-glucosamine 1-phosphate <=> UDP-N-acetyl-alpha-D-glucosamine. Reaction R00416.
(5) UDP-N-acetyl-alpha-D-glucosamine <=> UDP-N-acetyl-3-(1-carboxyvinyl)-D-glucosamine. Phosphoenolpyruvate + UDP-N-acetyl-alpha-D-glucosamine <=> UDP-N-acetyl-3-(1-carboxyvinyl)-D-glucosamine + Orthophosphate (R00660, EC 2.5.1.7). Catalysed by UDP-N-acetylglucosamine 1-carboxyvinyltransferase: murA (KA713_08665).
(6) UDP-N-acetyl-3-(1-carboxyvinyl)-D-glucosamine <=> UDP-N-acetylmuramate. UDP-N-acetylmuramate + NAD+ <=> UDP-N-acetyl-3-(1-carboxyvinyl)-D-glucosamine + NADH + H+ (R03191, EC 1.3.1.98). Catalysed by UDP-N-acetylmuramate dehydrogenase: murB (KA713_20780). Alternatively: UDP-N-acetylmuramate + NADP+ <=> UDP-N-acetyl-3-(1-carboxyvinyl)-D-glucosamine + NADPH + H+ (R03192, EC 1.3.1.98). Catalysed by UDP-N-acetylmuramate dehydrogenase: murB.

[CMP-KDO biosynthesis, ribulose-5P => CMP-KDO (module M00063, partly present)]
(1) D-Ribulose 5-phosphate <=> D-Arabinose 5-phosphate. Reaction R01530.
(2) D-Arabinose 5-phosphate <=> 3-Deoxy-D-manno-octulosonate 8-phosphate. 3-Deoxy-D-manno-octulosonate 8-phosphate + Orthophosphate <=> Phosphoenolpyruvate + D-Arabinose 5-phosphate + H2O (R03254, EC 2.5.1.55). Catalysed by 2-dehydro-3-deoxyphosphooctonate aldolase (KDO 8-P synthase): kdsA (KA713_13605).
(3) 3-Deoxy-D-manno-octulosonate 8-phosphate <=> 3-Deoxy-D-manno-octulosonate. 3-Deoxy-D-manno-octulosonate 8-phosphate + H2O <=> 3-Deoxy-D-manno-octulosonate + Orthophosphate (R03350, EC 3.1.3.45). Catalysed by 3-deoxy-D-manno-octulosonate 8-phosphate phosphatase (KDO 8-P phosphatase): KA713_16015.
(4) 3-Deoxy-D-manno-octulosonate <=> CMP-3-deoxy-D-manno-octulosonate. CTP + 3-Deoxy-D-manno-octulosonate <=> Diphosphate + CMP-3-deoxy-D-manno-octulosonate (R03351, EC 2.7.7.38). Catalysed by 3-deoxy-manno-octulosonate cytidylyltransferase (CMP-KDO synthetase): kdsB (KA713_10920).

[Isoleucine biosynthesis, pyruvate => 2-oxobutanoate (module M00535, partly present)]
(1) Pyruvate <=> (R)-2-Methylmalate. Reaction R07399.
(2) (R)-2-Methylmalate <=> 2-Methylmaleate. (R)-2-Methylmalate <=> 2-Methylmaleate + H2O (R03896, EC 4.2.1.35). Catalysed by 3-isopropylmalate/(R)-2-methylmalate dehydratase large subunit: leuC; 3-isopropylmalate/(R)-2-methylmalate dehydratase small subunit: leuD.
(3) 2-Methylmaleate <=> D-erythro-3-Methylmalate. 2-Methylmaleate + H2O <=> D-erythro-3-Methylmalate (R03898, EC 4.2.1.35). Catalysed by 3-isopropylmalate/(R)-2-methylmalate dehydratase large subunit: leuC; 3-isopropylmalate/(R)-2-methylmalate dehydratase small subunit: leuD.
(4) D-erythro-3-Methylmalate <=> 2-Oxobutanoate. 2-Oxobutanoate + CO2 + NADH + H+ <=> D-erythro-3-Methylmalate + NAD+ (R00994, EC 1.1.1.85). Catalysed by 3-isopropylmalate dehydrogenase: leuB.

[Methionine degradation (module M00035, partly present)]
(1) L-Methionine <=> S-Adenosyl-L-methionine. Orthophosphate + Diphosphate + S-Adenosyl-L-methionine <=> ATP + L-Methionine + H2O (R00177, EC 2.5.1.6). Catalysed by S-adenosylmethionine synthetase: metK (KA713_13240).
(2) S-Adenosyl-L-methionine <=> S-Adenosyl-L-homocysteine. S-Adenosyl-L-methionine + DNA cytosine <=> S-Adenosyl-L-homocysteine + 5-Methylcytosine in DNA (R04858, EC 2.1.1.37). Catalysed by DNA (cytosine-5)-methyltransferase 1: KA713_15710, dcm (KA713_16565).
(3) S-Adenosyl-L-homocysteine <=> L-Homocysteine. Reaction R00192.
(4) L-Serine + L-Homocysteine <=> L-Cystathionine. Reaction R01290.

[Propanoyl-CoA metabolism, propanoyl-CoA => succinyl-CoA (module M00741, partly present)]
(1) Propanoyl-CoA <=> (S)-Methylmalonyl-CoA. Reaction R01859.
(2) (S)-Methylmalonyl-CoA <=> (R)-Methylmalonyl-CoA. (R)-Methylmalonyl-CoA <=> (S)-Methylmalonyl-CoA (R02765, EC 5.1.99.1). Catalysed by methylmalonyl-CoA/ethylmalonyl-CoA epimerase: mce (KA713_06550).
(3) (R)-Methylmalonyl-CoA <=> Succinyl-CoA (R00833, EC 5.4.99.2). Catalysed by methylmalonyl-CoA mutase: scpA (KA713_21790).

[Galactose degradation, Leloir pathway, galactose => alpha-D-glucose-1P (module M00632, partly present)]
(1) D-Galactose <=> alpha-D-Galactose. Reaction R10619.
(2) alpha-D-Galactose <=> alpha-D-Galactose 1-phosphate. ATP + alpha-D-Galactose <=> ADP + alpha-D-Galactose 1-phosphate (R01092, EC 2.7.1.6). Catalysed by galactokinase: galK (KA713_07605).
(3) alpha-D-Galactose 1-phosphate + UDP-glucose <=> UDP-alpha-D-galactose + D-Glucose 1-phosphate. Reaction R00955.
(4) UDP-alpha-D-galactose <=> UDP-glucose. UDP-glucose <=> UDP-alpha-D-galactose (R00291, EC 5.1.3.2). Catalysed by UDP-glucose 4-epimerase: galE (KA713_14010).

[Arginine biosynthesis, ornithine => arginine (module M00844, partly present)]
(1) Carbamoyl phosphate + L-Ornithine <=> L-Citrulline. Reaction R01398.
(2) L-Citrulline + L-Aspartate <=> N-(L-Arginino)succinate. ATP + L-Citrulline + L-Aspartate <=> AMP + Diphosphate + N-(L-Arginino)succinate (R01954, EC 6.3.4.5). Catalysed by argininosuccinate synthase: argG (KA713_05555).
(3) N-(L-Arginino)succinate <=> L-Arginine + Fumarate. N-(L-Arginino)succinate <=> Fumarate + L-Arginine (R01086, EC 4.3.2.1). Catalysed by argininosuccinate lyase: argH (KA713_05595).

[Further reactions]
* Acetyl-[acyl-carrier protein] + Malonyl-[acyl-carrier protein] <=> Acetoacetyl-[acp]. Acetyl-[acyl-carrier protein] + Malonyl-[acyl-carrier protein] <=> Acetoacetyl-[acp] + CO2 + Acyl-carrier protein (R04355, EC 2.3.1.179). Catalysed by 3-oxoacyl-[acyl-carrier-protein] synthase II: fabF (KA713_21675).
* Butyryl-[acp] + Malonyl-[acyl-carrier protein] <=> 3-Oxohexanoyl-[acp]. Butyryl-[acp] + Malonyl-[acyl-carrier protein] <=> 3-Oxohexanoyl-[acp] + CO2 + Acyl-carrier protein (R04952, EC 2.3.1.179). Catalysed by 3-oxoacyl-[acyl-carrier-protein] synthase II: fabF.
* Hexanoyl-[acp] + Malonyl-[acyl-carrier protein] <=> 3-Oxooctanoyl-[acp]. Hexanoyl-[acp] + Malonyl-[acyl-carrier protein] <=> 3-Oxooctanoyl-[acp] + CO2 + Acyl-carrier protein (R04957, EC 2.3.1.179). Catalysed by 3-oxoacyl-[acyl-carrier-protein] synthase II: fabF.
* Octanoyl-[acp] + Malonyl-[acyl-carrier protein] <=> 3-Oxodecanoyl-[acp]. Octanoyl-[acp] + Malonyl-[acyl-carrier protein] <=> 3-Oxodecanoyl-[acp] + CO2 + Acyl-carrier protein (R04960, EC 2.3.1.179). Catalysed by 3-oxoacyl-[acyl-carrier-protein] synthase II: fabF.
